Pentose and glucuronate interconversions in Paucilactobacillus hokkaidonensis JCM 18461
Subsystem of Lactobacillus hokkaidonensis JCM 18461 (Tjmoutinho/Lactobacillus), a genome-scale metabolic model of Paucilactobacillus hokkaidonensis JCM 18461. It holds 15 reactions and 33 genes.
The model file names no subsystems; reactions are grouped by the subsystem or pathway that their identifiers have in BiGG, VMH, KEGG or MetaCyc, so a group may be only a fragment of its pathway.

1. ATP:D-ribulose 5-phosphotransferase (rxn01114_c), EC 2.7.1.16, 2.7.1.47
   ATP + D-Ribulose ⇌ ADP + H+ + D-Ribulose5-phosphate  (cytosol)
   Genes: 1291742_._4_._peg_._374 or 1291742_._4_._peg_._842

2. D-xylose aldose-ketose-isomerase (rxn01044_c), EC 5.3.1.5
   Xylose ⇌ D-Lyxulose  (cytosol)
   Genes: 1291742_._4_._peg_._170 or (1291742_._4_._peg_._2388 or 1291742_._4_._peg_._2389)

3. ATP:D-xylulose 5-phosphotransferase (rxn01199_c), EC 2.7.1.17
   ATP + D-Lyxulose ⇌ ADP + H+ + D-Xylulose5-phosphate  (cytosol)
   Genes: 1291742_._4_._peg_._1194 or 1291742_._4_._peg_._167 or 1291742_._4_._peg_._168 or 1291742_._4_._peg_._169

4. L-ribulose-5-phosphate 4-epimerase (rxn04082_c), EC 5.1.3.4
   L-ribulose-5-phosphate ⇌ D-Xylulose5-phosphate  (cytosol)
   Genes: 1291742_._4_._peg_._373

5. UTP:alpha-D-glucose-1-phosphate uridylyltransferase (rxn00213_c), EC 2.7.7.9
   UTP + Glucose-1-phosphate ⇌ PPi + UDP-glucose  (cytosol)
   Genes: 1291742_._4_._peg_._3474

6. D-Galacturonate aldose-ketose-isomerase (rxn01457_c), EC 5.3.1.12
   D-Galacturonate ⇌ D-Tagaturonate  (cytosol)
   Genes: 1291742_._4_._peg_._2043 or 1291742_._4_._peg_._2044 or 1291742_._4_._peg_._2760 or 1291742_._4_._peg_._2761 or 1291742_._4_._peg_._2762

7. D-Mannonate:NAD+ 5-oxidoreductase (rxn01775_c), EC 1.1.1.57
   NAD + D-Mannonate ⇌ NADH + H+ + D-Fructuronate  (cytosol)
   Genes: 1291742_._4_._peg_._2743

8. D-glucuronate aldose-ketose-isomerase (rxn01080_c), EC 5.3.1.12
   Glucuronate ⇌ D-Fructuronate  (cytosol)
   Genes: 1291742_._4_._peg_._2043 or 1291742_._4_._peg_._2044 or 1291742_._4_._peg_._2760 or 1291742_._4_._peg_._2761 or 1291742_._4_._peg_._2762

9. L-Arabitol:NADP+ 1-oxidoreductase (rxn01291_c), EC 1.1.1.21
   NADP + L-Lyxitol ⇌ NADPH + H+ + L-Arabinose  (cytosol)
   Genes: 1291742_._4_._peg_._1673 or 1291742_._4_._peg_._2100 or 1291742_._4_._peg_._369 or 1291742_._4_._peg_._371 or 1291742_._4_._peg_._437 or 1291742_._4_._peg_._844

10. L-Arabinose aldose-ketose-isomerase (rxn01292_c), EC 5.3.1.4
   L-Arabinose ⇌ L-Ribulose  (cytosol)
   Genes: 1291742_._4_._peg_._366

11. ATP:L-ribulose 5-phosphotransferase (rxn01763_c), EC 2.7.1.16
   ATP + L-Ribulose ⇌ ADP + H+ + L-ribulose-5-phosphate  (cytosol)
   Genes: 1291742_._4_._peg_._374

12. L-ribulose-5-phosphate 3-epimerase (rxn02321_c), EC 5.-.-.-, 5.1.3.1, 5.1.3.22
   L-ribulose-5-phosphate ⇌ L-Xylulose 5-phosphate  (cytosol)
   Genes: 1291742_._4_._peg_._188 or 1291742_._4_._peg_._2232

13. D-mannonate hydro-lyase (rxn03885_c), EC 4.2.1.8
   D-Mannonate → H2O + 2-keto-3-deoxygluconate  (cytosol)
   Genes: 1291742_._4_._peg_._1687

14. 2-Dehydro-3-deoxy-D-gluconate:NAD+ 5-oxidoreductase (rxn01124_c), EC 1.1.1.125, 1.1.1.127
   NAD + 2-keto-3-deoxygluconate ⇌ NADH + H+ + 2,5-Diketo-3-deoxy-D-gluconate  (cytosol)
   Genes: (1291742_._4_._peg_._1675 or 1291742_._4_._peg_._1676 or 1291742_._4_._peg_._3164) or (1291742_._4_._peg_._1675 or 1291742_._4_._peg_._1676 or 1291742_._4_._peg_._3164)

15. L-xylulose 1-phosphate glycolaldehyde-lyase (glycerone-phosphate-forming) (rxn01308_c), EC 4.1.2.19
   L-Xylulose 1-phosphate ⇌ Glycerone-phosphate + Glycolaldehyde  (cytosol)
   Genes: 1291742_._4_._peg_._1871 or 1291742_._4_._peg_._309 or 1291742_._4_._peg_._310